Pathway: Biosynthesis of nucleotide sugars - Paenibacillus terrae
KEGG pathway pta01250
Organism: Paenibacillus terrae (Prokaryotes > Bacteria > Bacilli > Paenibacillus)
The steps and any description are KEGG's general ones. This genome's genes are matched to them by orthology.
Class: Pathway map

[UDP-MurNAc biosynthesis, Fru-6P => UDP-MurNAc (module M00995, complete in this genome)]
Step 1: D-Fructose 6-phosphate => D-Glucosamine 6-phosphate. L-Glutamine + D-Fructose 6-phosphate <=> L-Glutamate + D-Glucosamine 6-phosphate (R00768, EC 2.6.1.16). Catalysed by glutamine---fructose-6-phosphate transaminase (isomerizing): HPL003_03645.
Step 2: D-Glucosamine 6-phosphate => alpha-D-Glucosamine 1-phosphate. alpha-D-Glucosamine 1-phosphate <=> D-Glucosamine 6-phosphate (R02060, EC 5.4.2.10). Catalysed by phosphoglucosamine mutase: HPL003_03650.
Step 3: alpha-D-Glucosamine 1-phosphate => N-Acetyl-alpha-D-glucosamine 1-phosphate. Acetyl-CoA + alpha-D-Glucosamine 1-phosphate <=> CoA + N-Acetyl-alpha-D-glucosamine 1-phosphate (R05332, EC 2.3.1.157). Catalysed by bifunctional UDP-N-acetylglucosamine pyrophosphorylase / glucosamine-1-phosphate N-acetyltransferase: HPL003_07660.
Step 4: N-Acetyl-alpha-D-glucosamine 1-phosphate => UDP-N-acetyl-alpha-D-glucosamine. UTP + N-Acetyl-alpha-D-glucosamine 1-phosphate <=> Diphosphate + UDP-N-acetyl-alpha-D-glucosamine (R00416, EC 2.7.7.23). Catalysed by bifunctional UDP-N-acetylglucosamine pyrophosphorylase / glucosamine-1-phosphate N-acetyltransferase: HPL003_07660.
Step 5: UDP-N-acetyl-alpha-D-glucosamine => UDP-N-acetyl-3-(1-carboxyvinyl)-D-glucosamine. Phosphoenolpyruvate + UDP-N-acetyl-alpha-D-glucosamine <=> UDP-N-acetyl-3-(1-carboxyvinyl)-D-glucosamine + Orthophosphate (R00660, EC 2.5.1.7). Catalysed by UDP-N-acetylglucosamine 1-carboxyvinyltransferase: HPL003_04735, HPL003_08165, HPL003_25175.
Step 6: UDP-N-acetyl-3-(1-carboxyvinyl)-D-glucosamine => UDP-N-acetylmuramate. UDP-N-acetylmuramate + NAD+ <=> UDP-N-acetyl-3-(1-carboxyvinyl)-D-glucosamine + NADH + H+ (R03191, EC 1.3.1.98). Catalysed by UDP-N-acetylmuramate dehydrogenase: HPL003_25180. Alternatively: UDP-N-acetylmuramate + NADP+ <=> UDP-N-acetyl-3-(1-carboxyvinyl)-D-glucosamine + NADPH + H+ (R03192, EC 1.3.1.98). Catalysed by UDP-N-acetylmuramate dehydrogenase: HPL003_25180.

[dTDP-L-Rha biosynthesis, Glc-1P => dTDP-L-Rha (module M00793, complete in this genome)]
Step 1: D-Glucose 1-phosphate => dTDP-glucose. dTTP + D-Glucose 1-phosphate <=> Diphosphate + dTDP-glucose (R02328, EC 2.7.7.24). Catalysed by glucose-1-phosphate thymidylyltransferase: HPL003_01060, HPL003_04135.
Step 2: dTDP-glucose => dTDP-4-oxo-6-deoxy-D-glucose. dTDP-glucose <=> dTDP-4-oxo-6-deoxy-D-glucose + H2O (R06513, EC 4.2.1.46). Catalysed by dTDP-glucose 4,6-dehydratase: HPL003_04125.
Step 3: dTDP-4-oxo-6-deoxy-D-glucose <=> dTDP-4-dehydro-beta-L-rhamnose (R06514, EC 5.1.3.13). Catalysed by dTDP-4-dehydrorhamnose 3,5-epimerase: HPL003_04130.
Step 4: dTDP-4-dehydro-beta-L-rhamnose => dTDP-L-rhamnose. dTDP-L-rhamnose + NADP+ <=> dTDP-4-dehydro-beta-L-rhamnose + NADPH + H+ (R02777, EC 1.1.1.133). Catalysed by dTDP-4-dehydrorhamnose reductase: HPL003_01005, HPL003_04120.

[UDP-Glc biosynthesis, Glc => UDP-Glc (module M00549, complete in this genome)]
Step 1: alpha-D-Glucose => alpha-D-Glucose 6-phosphate. ATP + alpha-D-Glucose <=> ADP + alpha-D-Glucose 6-phosphate (R01786, EC 2.7.1.2). Catalysed by glucokinase: HPL003_08335, HPL003_09510, HPL003_21845.
Step 2: alpha-D-Glucose 6-phosphate => D-Glucose 1-phosphate. D-Glucose 1-phosphate <=> alpha-D-Glucose 6-phosphate (R00959, EC 5.4.2.2). Catalysed by phosphoglucomutase: HPL003_04690.
Step 3: D-Glucose 1-phosphate => UDP-glucose. UTP + D-Glucose 1-phosphate <=> Diphosphate + UDP-glucose (R00289, EC 2.7.7.9). Catalysed by UTP--glucose-1-phosphate uridylyltransferase: HPL003_04210, HPL003_09315, HPL003_13870.

[CMP-Leg5Ac7Ac biosynthesis, UDP-BacNAc4NAc => CMP-Leg5Ac7Ac (module M01011, complete in this genome)]
Step 1: UDP-N,N'-diacetylbacillosamine => 2,4-Diacetamido-2,4,6-trideoxy-D-mannopyranose. UDP-N,N'-diacetylbacillosamine + H2O <=> UDP + 2,4-Diacetamido-2,4,6-trideoxy-D-mannopyranose (R10187, EC 3.2.1.184). Catalysed by GDP/UDP-N,N'-diacetylbacillosamine 2-epimerase (hydrolysing): HPL003_04490.
Step 2: 2,4-Diacetamido-2,4,6-trideoxy-D-mannopyranose => N,N'-Diacetyllegionaminate. 2,4-Diacetamido-2,4,6-trideoxy-D-mannopyranose + Phosphoenolpyruvate + H2O <=> N,N'-Diacetyllegionaminate + Orthophosphate (R10304, EC 2.5.1.101). Catalysed by N,N'-diacetyllegionaminate synthase: HPL003_04495.
Step 3: N,N'-Diacetyllegionaminate => CMP-N,N'-diacetyllegionaminate. CTP + N,N'-Diacetyllegionaminate <=> CMP-N,N'-diacetyllegionaminate + Diphosphate (R10182, EC 2.7.7.82). Catalysed by CMP-N,N'-diacetyllegionaminic acid synthase: HPL003_04500.

[UDP-Gal biosynthesis, Gal => UDP-Gal (module M00554, complete in this genome)]
Step 1: alpha-D-Galactose => alpha-D-Galactose 1-phosphate. ATP + alpha-D-Galactose <=> ADP + alpha-D-Galactose 1-phosphate (R01092, EC 2.7.1.6). Catalysed by galactokinase: HPL003_13255, HPL003_27610.
Step 2: alpha-D-Galactose 1-phosphate => UDP-alpha-D-galactose. UDP-glucose + alpha-D-Galactose 1-phosphate <=> D-Glucose 1-phosphate + UDP-alpha-D-galactose (R00955, EC 2.7.7.12). Catalysed by UDPglucose--hexose-1-phosphate uridylyltransferase: HPL003_27600.

[GDP-L-Fuc biosynthesis, GDP-Man => GDP-L-Fuc (module M01016, complete in this genome)]
Step 1: GDP-mannose => GDP-4-dehydro-6-deoxy-D-mannose. GDP-mannose <=> GDP-4-dehydro-6-deoxy-D-mannose + H2O (R00888, EC 4.2.1.47). Catalysed by GDPmannose 4,6-dehydratase: HPL003_13975.
Step 2: GDP-4-dehydro-6-deoxy-D-mannose => GDP-L-fucose. GDP-L-fucose + NADP+ <=> GDP-4-dehydro-6-deoxy-D-mannose + NADPH + H+ (R05692, EC 1.1.1.271). Catalysed by GDP-L-fucose synthase: HPL003_13970.

[GDP-D-Rha4N biosynthesis, Fru-6P => GDP-D-Rha4N (module M01006, partly present)]
Step 1: D-Fructose 6-phosphate <=> D-Mannose 6-phosphate. D-Mannose 6-phosphate <=> D-Fructose 6-phosphate (R00772, EC 5.3.1.8). Catalysed by mannose-6-phosphate isomerase: HPL003_15395.
Step 2: D-Mannose 6-phosphate => D-Mannose 1-phosphate. Reaction R01818. No gene is listed for this step.
Step 3: D-Mannose 1-phosphate => GDP-mannose. GTP + D-Mannose 1-phosphate <=> Diphosphate + GDP-mannose (R00885, EC 2.7.7.13). Catalysed by mannose-1-phosphate guanylyltransferase: HPL003_00315, HPL003_13930, HPL003_22790.
Step 4: GDP-mannose => GDP-4-dehydro-6-deoxy-D-mannose. Reaction R00888 (HPL003_13975), as in step 1 of module M01016.
Step 5: GDP-4-dehydro-6-deoxy-D-mannose => GDP-4-amino-4,6-dideoxy-alpha-D-mannose. Reaction R10460. No gene is listed for this step.

[Further reactions]
- UDP-N-acetyl-alpha-D-glucosamine => UDP-2-acetamido-2,6-dideoxy-beta-L-arabino-hexos-4-ulose. UDP-N-acetyl-alpha-D-glucosamine <=> UDP-2-acetamido-2,6-dideoxy-beta-L-arabino-hexos-4-ulose + H2O (R09697, EC 4.2.1.115). Catalysed by UDP-N-acetylglucosamine 4,6-dehydratase: HPL003_01010.
- dTDP-3,4-dioxo-2,6-dideoxy-D-glucose => dTDP-4-oxo-2,6-dideoxy-D-glucose. dTDP-3,4-dioxo-2,6-dideoxy-D-glucose + NADPH + H+ <=> dTDP-4-oxo-2,6-dideoxy-D-glucose + NADP+ (R05526, EC 1.1.1.384). Catalysed by dTDP-3,4-didehydro-2,6-dideoxy-alpha-D-glucose 3-reductase: HPL003_00790.
- UDP-N-acetyl-alpha-D-glucosamine => UDP-N-acetyl-2-amino-2-deoxy-D-glucuronate. UDP-N-acetyl-alpha-D-glucosamine + 2 NAD+ + H2O <=> UDP-N-acetyl-2-amino-2-deoxy-D-glucuronate + 2 NADH + 2 H+ (R00421, EC 1.1.1.136). Catalysed by UDP-N-acetyl-D-glucosamine dehydrogenase: HPL003_00655.
- UDP-glucose => UDP-glucuronate. UDP-glucose + H2O + 2 NAD+ <=> UDP-glucuronate + 2 NADH + 2 H+ (R00286, EC 1.1.1.22). Catalysed by UDPglucose 6-dehydrogenase: HPL003_13925, HPL003_14005.
- UDP-N-acetyl-alpha-D-glucosamine <=> UDP-N-acetyl-D-mannosamine (R00420, EC 5.1.3.14). Catalysed by UDP-N-acetylglucosamine 2-epimerase (non-hydrolysing): HPL003_01015, HPL003_04800.
- UDP-glucose <=> UDP-alpha-D-galactose (R00291, EC 5.1.3.2). Catalysed by UDP-glucose 4-epimerase: HPL003_00950, HPL003_27605.
- D-Glucose 1-phosphate => ADP-glucose. ATP + D-Glucose 1-phosphate <=> Diphosphate + ADP-glucose (R00948, EC 2.7.7.27). Catalysed by glucose-1-phosphate adenylyltransferase: HPL003_19160, HPL003_19165, HPL003_20395.
- alpha-D-Glucose 6-phosphate <=> D-Fructose 6-phosphate (R13199, EC 5.3.1.9). Catalysed by glucose-6-phosphate isomerase: HPL003_14760.
- D-Fructose => D-Fructose 6-phosphate. ATP + D-Fructose <=> ADP + D-Fructose 6-phosphate (R00760, EC 2.7.1.4). Catalysed by fructokinase: HPL003_15640.

[Modules complete in this genome]
- UDP-Glc biosynthesis, Glc => UDP-Glc (M00549)
- UDP-Gal biosynthesis, Gal => UDP-Gal (M00554)
- dTDP-L-Rha biosynthesis, Glc-1P => dTDP-L-Rha (M00793)
- UDP-GlcNAc biosynthesis, prokaryotes, Fru-6P => UDP-GlcNAc (M00909)
- UDP-MurNAc biosynthesis, Fru-6P => UDP-MurNAc (M00995)
- GDP-L-Fuc biosynthesis, GDP-Man => GDP-L-Fuc (M01016)
- CMP-Leg5Ac7Ac biosynthesis, UDP-BacNAc4NAc => CMP-Leg5Ac7Ac (M01011)
